One subsystem of AGORA2 Cutibacterium acnes HL087PA2, a genome-scale metabolic model of Cutibacterium acnes HL087PA2, version 2.01: 14 reactions and 23 genes.

reaction | equation | compartment | EC | gene rule | PMID
4-amino-5-hydroxymethyl-2-methylpyrimidine synthetase | 5-amino-1-(5-phospho-D-ribosyl)imidazole + Water => 4-Amino-5-hydroxymethyl-2-methylpyrimidine + glycolaldehyde + 0.5 O2 + hydrogenphosphate | cytosol | - | - | -
hydroxymethylpyrimidine kinase (ATP) | 4-Amino-5-hydroxymethyl-2-methylpyrimidine + ATP => 4-Amino-2-methyl-5-phosphomethylpyrimidine + ADP + proton | cytosol | 2.7.1.49 | HMPREF9580_RS0111490 | -
phosphomethylpyrimidine kinase | 4-Amino-2-methyl-5-phosphomethylpyrimidine + ATP => 2-Methyl-4-amino-5-hydroxymethylpyrimidine diphosphate + ADP | cytosol | 2.7.4.7 | 765082.3.1874_18.peg or 765082.3.343_18.peg | -
thiamine-phosphate diphosphorylase | 2-Methyl-4-amino-5-hydroxymethylpyrimidine diphosphate + 4-Methyl-5-(2-phosphoethyl)-thiazole + proton => Diphosphate + Thiamin monophosphate | cytosol | 2.5.1.3 | HMPREF9580_RS02490 or HMPREF9580_RS05945 | -
Thiamin Phosphatase | Water + Thiamin monophosphate => hydrogenphosphate + Thiamin | cytosol | 3.1.3.1, 3.1.3.100, 3.1.3.2 | WP_032497236.1 | -
thiamine kinase | ATP + Thiamin => ADP + proton + Thiamin monophosphate | cytosol | 2.7.1.89 | WP_002516658.1 | -
thiamine-phosphate kinase | ATP + Thiamin monophosphate => ADP + Thiamine diphosphate | cytosol | 2.7.4.16 | WP_002515338.1 or HMPREF9580_RS03655 | -
Thiamine-phosphate diphosphorylase | 2-Methyl-4-amino-5-hydroxymethylpyrimidine diphosphate + 4-Methyl-5-[2-(phosphonooxy)ethyl]-1,3-thiazole-2-carboxylate + 2 proton <=> Carbon dioxide + Diphosphate + Thiamin monophosphate | cytosol | - | 765082.3.1120_5.peg or 765082.3.1876_5.peg | -
thiaminase | Water + Thiamin => 4-Amino-5-hydroxymethyl-2-methylpyrimidine + 4-Methyl-5-(2-hydroxyethyl)-thiazole + proton | cytosol | 3.5.99.2 | WP_002513215.1 or HMPREF9580_RS00790 | -
hydroxyethylthiazole kinase | 4-Methyl-5-(2-hydroxyethyl)-thiazole + ATP => 4-Methyl-5-(2-phosphoethyl)-thiazole + ADP + proton | cytosol | 2.7.1.50 | WP_002517956.1 or HMPREF9580_RS05950 | -
Glycine oxidase | Glycine + O2 => Hydrogen peroxide + Iminoglycine | cytosol | 1.4.3.19 | 765082.3.2296.peg | -
Thiazole synthase | 1-deoxy-D-xylulose 5-phosphate + Iminoglycine + Thiocarboxy-[ThiS protein] <=> 2-[(2R,5Z)-2-Carboxy-4-methylthiazol-5(2H)-ylidene]ethyl phosphate + 2 Water + proton + [ThiS protein] | cytosol | - | 765082.3.2294.peg | -
Glycine oxidase | Glycine + Water + O2 => glyoxylate + Hydrogen peroxide + Ammonium | cytosol | 1.4.3.19, 1.4.3.3 | WP_064664512.1 or HMPREF9580_RS00560 | -
thiazole phosphate synthesis | ATP + L-cysteine + 1-deoxy-D-xylulose 5-phosphate + L-tyrosine => 4-Hydroxy-benzyl alcohol + 4-Methyl-5-(2-phosphoethyl)-thiazole + L-alanine + AMP + Carbon dioxide + Water + proton + Diphosphate | cytosol | - | unknown gene and HMPREF9580_RS00570 and unknown gene and (HMPREF9580_RS04805 or WP_002516976.1) and unknown gene and HMPREF9580_RS00575 | -

Genes: 765082.3.2294.peg, 765082.3.2296.peg, WP_064664512.1, HMPREF9580_RS00560, WP_002517956.1, HMPREF9580_RS05950, HMPREF9580_RS0111490, 765082.3.1874_18.peg, 765082.3.343_18.peg, WP_032497236.1, HMPREF9580_RS00570, HMPREF9580_RS04805, WP_002516976.1, HMPREF9580_RS00575, WP_002516658.1, WP_002513215.1, HMPREF9580_RS00790, WP_002515338.1, HMPREF9580_RS03655, HMPREF9580_RS02490, HMPREF9580_RS05945, 765082.3.1120_5.peg, 765082.3.1876_5.peg

Subsystem: Thiamine metabolism